A KEGG organism pathway
Organism: Escherichia coli K-12 DH10B (Prokaryotes > Bacteria > Enterobacteria > Escherichia)
The steps and any description are KEGG's general ones. This genome's genes are matched to them by orthology.

[Reactions]
L-Tyrosine <=> 3-(4-Hydroxyphenyl)pyruvate. L-Tyrosine + 2-Oxoglutarate <=> 3-(4-Hydroxyphenyl)pyruvate + L-Glutamate (R00734, EC 2.6.1.1, 2.6.1.57, 2.6.1.9). Catalysed by aspartate aminotransferase: aspC (ECDH10B_0998); histidinol-phosphate aminotransferase: hisC (ECDH10B_2169); aromatic-amino-acid transaminase: tyrB (ECDH10B_4243).
Prephenate => 3-(4-Hydroxyphenyl)pyruvate. Prephenate + NAD+ <=> 3-(4-Hydroxyphenyl)pyruvate + CO2 + NADH + H+ (R01728, EC 1.3.1.12). Catalysed by chorismate mutase / prephenate dehydrogenase: tyrA (ECDH10B_2767).

This pathway is Novobiocin biosynthesis - Escherichia coli K-12 DH10B.
KEGG pathway ecd00401
Class: Metabolism > Biosynthesis of other secondary metabolites
